One subsystem of 547043.6.PATRIC.KEGGprot.bhi (csbl/cdifficile_diet_interactions), a genome-scale metabolic model of an organism or community that the file does not name: 12 reactions and 11 genes.
The model file names no subsystems; reactions are grouped by the subsystem or pathway that their identifiers have in BiGG, VMH, KEGG or MetaCyc, so a group may be only a fragment of its pathway.
Identifiers like bpsc:BBPC_0522 are KEGG genes, often of other species, which seem to stand in for this genome's matching genes.

reaction | equation | compartment | EC | gene rule | PMID
ATP:pantothenate 4'-phosphotransferase | Pantetheine + ATP ⇌ Phosphopantetheine + ADP + H+ | cytosol | 2.7.1.33, 2.7.1.34 | bpsc:BBPC_0522 | -
Pantetheine-Phosphate Adenylyltransferase | ATP + Phosphopantetheine → PPi + Dephospho-CoA | cytosol | 2.7.7.3 | bpsc:BBPC_0233 | -
Dephospho-Coa Kinase | Dephospho-CoA + ATP → ADP + CoA + H+ | cytosol | 2.7.1.24 | bpsc:BBPC_0757 | -
ATP:pantothenate 4'-phosphotransferase | PAN + ATP ⇌ 4-phosphopantothenate + ADP + H+ | cytosol | 2.7.1.33 | bpsc:BBPC_0522 | -
(R)-4'-Phosphopantothenate:L-Cysteine Ligase | 4-phosphopantothenate + CTP + L-Cysteine → CMP + PPi + 2 H+ + (R)-4'-Phosphopantothenoyl-L-cysteine | cytosol | 6.3.2.5 | bpsc:BBPC_0523 | -
ATP:pantothenate 4'-phosphotransferase | N-Pantothenoylcysteine + ATP ⇌ (R)-4'-Phosphopantothenoyl-L-cysteine + ADP + H+ | cytosol | 2.7.1.33 | bpsc:BBPC_0522 | -
N-[(R)-4'-Phosphopantothenoyl]-L-cysteine carboxy-lyase | (R)-4'-Phosphopantothenoyl-L-cysteine + H+ → CO2 + Phosphopantetheine | cytosol | 4.1.1.36 | bpsc:BBPC_0523 | -
CoA:apo-[acyl-carrier-protein] pantetheinephosphotransferase | apo-ACP + CoA ⇌ Adenosine 3-5-bisphosphate + ACP | cytosol | 2.7.8.-, 2.7.8.7 | bpsc:BBPC_0269 | -
(R)-Pantoate:NADP+ 2-oxidoreductase | Pantoate + NADP ⇌ 2-Dehydropantoate + NADPH + H+ | cytosol | 1.1.1.169 | bpsc:BBPC_0547 | -
Acetolactate Synthase | 2 Pyruvate + H+ → CO2 + ALCTT | cytosol | 2.2.1.6 | bpsc:BBPC_0227 or bpsc:BBPC_0226 | -
2,3-Dihydroxy-3-Methylbutanoate:Nadp+ Oxidoreductase (Isomerizing) | ALCTT + NADPH + H+ ⇌ NADP + 2,3-Dihydroxy-isovalerate | cytosol | 1.1.1.86 | bka:AH68_00465 or bpsc:BBPC_0075 | -
2,3-Dihydroxy-3-methylbutanoate hydro-lyase | 2,3-Dihydroxy-isovalerate → H2O + 3-Methyl-2-oxobutanoate | cytosol | 4.2.1.9 | bpsc:BBPC_0592 | -

Genes: bpsc:BBPC_0757, bpsc:BBPC_0592, bpsc:BBPC_0522, bpsc:BBPC_0523, bpsc:BBPC_0269, bpsc:BBPC_0547, bka:AH68_00465, bpsc:BBPC_0075, bpsc:BBPC_0227, bpsc:BBPC_0226, bpsc:BBPC_0233

Subsystem: Pantothenate and CoA biosynthesis